Phenylpropanoid biosynthesis in Cucumis sativus
Subsystem of Cucumis_sativus_SEED_model (dengxiao01/model_contorl), a genome-scale metabolic model of Cucumis sativus. It holds 32 reactions and 19 genes.
The model file names no subsystems; reactions are grouped by the subsystem or pathway that their identifiers have in BiGG, VMH, KEGG or MetaCyc, so a group may be only a fragment of its pathway.

1. 4 Hydroxycinnamyl aldehyde NADP plus oxidoreductase CoA hydroxycinnamoylating (rxn01181_c0), EC 1.2.1.44
   NADPH + H+ + 4-Coumaroyl-CoA ⇌ NADP + CoA + p-Coumaraldehyde  (cytosol_0)
   Genes: Cucsa.177190.1 or Cucsa.105890.1

2. 4-Coumaryl alcohol:NADP+ oxidoreductase (rxn02814_c0), EC 1.1.1.195
   NADPH + H+ + p-Coumaraldehyde ⇌ NADP + p-Coumaryl alcohol  (cytosol_0)
   Genes: Cucsa.250130.1 or Cucsa.103840.1 or Cucsa.250120.1 or Cucsa.244660.1 or Cucsa.219440.1 or Cucsa.193270.1

3. Caffeate CoA ligase AMP forming (rxn01427_c0), EC 6.2.1.12
   ATP + CoA + Caffeate → PPi + AMP + H+ + Caffeoyl-CoA  (cytosol_0)
   Genes: Cucsa.089760.1 or Cucsa.017470.1 or Cucsa.261210.1 or Cucsa.092410.1 or Cucsa.177420.1 or Cucsa.049830.1

4. Caffeoyl CoA quinate O 3 4 dihydroxycinnamoyltransferase (rxn01429_c0), EC 2.3.1.133, 2.3.1.99, 3.1.2.-
   Quinate + Caffeoyl-CoA → CoA + Chlorogenate  (cytosol_0)
   Genes: Cucsa.105970.1

5. RXN-2621 (rxn23803_c0), EC 3.1.2.-
   Caffeoyl-CoA + Shikimate → CoA + (3R,4R,5R)-5-{[(2E)-3-(3,4-dihydroxyphenyl)prop-2-enoyl]oxy}-3,4-dihydroxycyclohex-1-ene-1-carboxylate  (cytosol_0)
   Genes: Cucsa.105970.1

6. trans-Cinnamate:CoA ligase (AMP-forming) (rxn01613_c0), EC 6.2.1.-, 6.2.1.12
   ATP + CoA + (E)-Cinnamate → PPi + AMP + H+ + Cinnamoyl-CoA  (cytosol_0)
   Genes: unknown gene

7. 4-Coumaroyl-CoA:shikimate O-(hydroxycinnamoyl)transferase (rxn01743_c0), EC 2.3.1.133
   4-Coumaroyl-CoA + Shikimate → CoA + 4-Coumaroylshikimate  (cytosol_0)
   Genes: Cucsa.105970.1

8. RXN-2581 (rxn23801_c0), EC 1.14.13.36
   NADPH + O2 + H+ + 4-Coumaroylshikimate → H2O + NADP + (3R,4R,5R)-5-{[(2E)-3-(3,4-dihydroxyphenyl)prop-2-enoyl]oxy}-3,4-dihydroxycyclohex-1-ene-1-carboxylate  (cytosol_0)
   Genes: Cucsa.337610.1

9. coniferyl alcohol:NADP+ oxidoreductase (rxn01887_w0), EC 1.1.1.194, 1.1.1.195
   NADP + Coniferol ⇌ NADPH + H+ + Ferulaldehyde  (cell_Wall_0)
   Genes: Cucsa.250130.1 or Cucsa.103840.1 or Cucsa.250120.1 or Cucsa.244660.1 or Cucsa.219440.1 or Cucsa.193270.1

10. S Adenosyl L methionine 3 4 dihydroxy trans cinnamate 3 O methyltransferase (rxn02414_c0), EC 2.1.1.68
   S-Adenosyl-L-methionine + Caffeate ⇌ S-Adenosyl-homocysteine + H+ + Ferulate  (cytosol_0)
   Genes: unknown gene

11. S Adenosyl L methionine 3 4 dihydroxy trans cinnamate 3 O methyltransferase (rxn01712_c0), EC 2.1.1.68
   S-Adenosyl-L-methionine + 5-Hydroxyferulate ⇌ S-Adenosyl-homocysteine + H+ + Sinapate  (cytosol_0)
   Genes: unknown gene

12. S adenosyl L methionine 3 4 dihydroxy trans cinnamate 3 O methyltransferase (rxn04430_c0), EC 2.1.1.68
   S-Adenosyl-L-methionine + 5-Hydroxyconiferaldehyde ⇌ S-Adenosyl-homocysteine + H+ + Sinapaldehyde  (cytosol_0)
   Genes: unknown gene

13. Sinapyl alcohol:NADP+ oxidoreductase (rxn02758_c0), EC 1.1.1.195
   NADPH + H+ + Sinapaldehyde ⇌ NADP + Sinapyl alcohol  (cytosol_0)
   Genes: Cucsa.250130.1 or Cucsa.103840.1 or Cucsa.250120.1 or Cucsa.244660.1 or Cucsa.219440.1 or Cucsa.193270.1

14. UDPglucose:coniferyl-alcohol 4'-beta-D-glucosyltransferase (rxn02575_c0), EC 2.4.1.111
   UDP-glucose + Sinapyl alcohol ⇌ UDP + Syringin  (cytosol_0)
   Genes: unknown gene

15. sinapoyl aldehyde:NADP oxidoreductase (rxn05143_c0), EC 1.2.1.68
   H2O + NADP + Sinapaldehyde ⇌ NADPH + 2 H+ + Sinapate  (cytosol_0)
   Genes: Cucsa.235620.1

16. Ferulate:CoA ligase (AMP-forming) (rxn01571_c0), EC 6.2.1.12, 6.2.1.34
   ATP + CoA + Ferulate → PPi + AMP + H+ + Feruloyl-CoA  (cytosol_0)
   Genes: Cucsa.089760.1 or Cucsa.017470.1 or Cucsa.261210.1 or Cucsa.092410.1 or Cucsa.177420.1 or Cucsa.049830.1

17. Coniferyl aldehyde NADP plus oxidoreductase CoA feruloylating (rxn01570_c0), EC 1.2.1.44
   NADP + CoA + Ferulaldehyde ⇌ NADPH + H+ + Feruloyl-CoA  (cytosol_0)
   Genes: Cucsa.177190.1 or Cucsa.105890.1

18. rxn02554 (rxn02554_c0), EC 1.14.13.-
   NADPH + O2 + H+ + Ferulate → H2O + NADP + 5-Hydroxyferulate  (cytosol_0)
   Genes: Cucsa.377890.1 or Cucsa.043380.1

19. Coniferyl aldehyde:NAD oxidoreductase (rxn03970_c0), EC 1.2.1.68
   H2O + NAD + Ferulaldehyde ⇌ NADH + 2 H+ + Ferulate  (cytosol_0)
   Genes: Cucsa.235620.1

20. Coniferyl aldehyde:NADP oxidoreductase (rxn03971_c0), EC 1.2.1.68
   H2O + NADP + Ferulaldehyde ⇌ NADPH + 2 H+ + Ferulate  (cytosol_0)
   Genes: Cucsa.235620.1

21. rxn02554 (rxn02554_r0), EC 1.14.13.-
   NADPH + O2 + H+ + Ferulate → H2O + NADP + 5-Hydroxyferulate  (endoplasmic_Reticulum_0)
   Genes: Cucsa.377890.1 or Cucsa.043380.1

22. Sinapyl alcohol:NADP+ oxidoreductase (rxn02758_w0), EC 1.1.1.195
   NADPH + H+ + Sinapaldehyde ⇌ NADP + Sinapyl alcohol  (cell_Wall_0)
   Genes: Cucsa.250130.1 or Cucsa.103840.1 or Cucsa.250120.1 or Cucsa.244660.1 or Cucsa.219440.1 or Cucsa.193270.1

23. 4-Coumaryl alcohol:NADP+ oxidoreductase (rxn02814_w0), EC 1.1.1.195
   NADPH + H+ + p-Coumaraldehyde ⇌ NADP + p-Coumaryl alcohol  (cell_Wall_0)
   Genes: Cucsa.250130.1 or Cucsa.103840.1 or Cucsa.250120.1 or Cucsa.244660.1 or Cucsa.219440.1 or Cucsa.193270.1

24. trans 5 O 4 coumaroyl D quinate NADPH oxygen oxidoreductase 3 hydorxylating r0 (rxn03016_r0), EC 1.14.13.36
   NADPH + O2 + H+ + p-Coumaroyl quinic acid → H2O + NADP + Chlorogenate  (endoplasmic_Reticulum_0)
   Genes: Cucsa.337610.1

25. rxn04426 (rxn04426_r0), EC 1.14.13.-
   NADPH + O2 + H+ + Ferulaldehyde → H2O + NADP + 5-Hydroxyconiferaldehyde  (endoplasmic_Reticulum_0)
   Genes: Cucsa.377890.1 or Cucsa.043380.1

26. p-coumaroyl-CoA:quinate hydroxycinnamoyltransferase (rxn05136_c0), EC 2.3.1.133
   4-Coumaroyl-CoA + Quinate → CoA + p-Coumaroyl quinic acid  (cytosol_0)
   Genes: Cucsa.105970.1

27. trans 5 O 4 coumaroyl D quinate NADPH oxygen oxidoreductase 3 hydorxylating (rxn03016_c0), EC 1.14.13.36
   NADPH + O2 + H+ + p-Coumaroyl quinic acid → H2O + NADP + Chlorogenate  (cytosol_0)
   Genes: Cucsa.337610.1

28. RXN-2581 (rxn23801_r0), EC 1.14.13.36
   NADPH + O2 + H+ + 4-Coumaroylshikimate → H2O + NADP + (3R,4R,5R)-5-{[(2E)-3-(3,4-dihydroxyphenyl)prop-2-enoyl]oxy}-3,4-dihydroxycyclohex-1-ene-1-carboxylate  (endoplasmic_Reticulum_0)
   Genes: Cucsa.337610.1

29. coniferyl alcohol:NADP+ oxidoreductase (rxn01887_c0), EC 1.1.1.194, 1.1.1.195
   NADP + Coniferol ⇌ NADPH + H+ + Ferulaldehyde  (cytosol_0)
   Genes: Cucsa.250130.1 or Cucsa.103840.1 or Cucsa.250120.1 or Cucsa.244660.1 or Cucsa.219440.1 or Cucsa.193270.1

30. rxn04426 (rxn04426_c0), EC 1.14.13.-
   NADPH + O2 + H+ + Ferulaldehyde → H2O + NADP + 5-Hydroxyconiferaldehyde  (cytosol_0)
   Genes: Cucsa.377890.1 or Cucsa.043380.1

31. UDPglucose:coniferyl-alcohol 4'-beta-D-glucosyltransferase (rxn01888_c0), EC 2.4.1.111
   UDP-glucose + Coniferol ⇌ UDP + Coniferin  (cytosol_0)
   Genes: unknown gene

32. Coniferin beta D glucosidase (rxn15348_c0), EC 3.2.1.126
   H2O + Coniferin → beta-D-Glucose + Coniferol  (cytosol_0)
   Genes: unknown gene